One subsystem of EMBL GEMs Vibrio cholerae O1 biovar El Tor str N16961, a genome-scale metabolic model of Vibrio cholerae O1 biovar El Tor str N16961: 171 reactions and 108 genes (part 2 of 2).
The model file names no subsystems; reactions are grouped by the subsystem or pathway that their identifiers have in BiGG, VMH, KEGG or MetaCyc, so a group may be only a fragment of its pathway.

reaction | equation | compartment | EC | gene rule | PMID
Phosphatidate transport via ABC system (n-C12:0, periplasm) | ATP [cytosol] + H2O [cytosol] + 1,2-didodecanoyl-sn-glycerol 3-phosphate [cytosol] -> ADP [cytosol] + H+ [cytosol] + Phosphate [cytosol] + 1,2-didodecanoyl-sn-glycerol 3-phosphate [periplasm] | several | - | NP_231089.1 or NP_231512.1 | -
Phosphatidate transport via ABC system (n-C14:0, periplasm) | ATP [cytosol] + H2O [cytosol] + 1,2-ditetradecanoyl-sn-glycerol 3-phosphate [cytosol] -> ADP [cytosol] + H+ [cytosol] + Phosphate [cytosol] + 1,2-ditetradecanoyl-sn-glycerol 3-phosphate [periplasm] | several | - | NP_231089.1 or NP_231512.1 | -
Phosphatidate transport via ABC system (n-C14:1, periplasm) | ATP [cytosol] + H2O [cytosol] + 1,2-ditetradec-7-enoyl-sn-glycerol 3-phosphate [cytosol] -> ADP [cytosol] + H+ [cytosol] + Phosphate [cytosol] + 1,2-ditetradec-7-enoyl-sn-glycerol 3-phosphate [periplasm] | several | - | NP_231089.1 or NP_231512.1 | -
Phosphatidate transport via ABC system (n-C16:0, periplasm) | ATP [cytosol] + H2O [cytosol] + 1,2-dihexadecanoyl-sn-glycerol 3-phosphate [cytosol] -> ADP [cytosol] + H+ [cytosol] + Phosphate [cytosol] + 1,2-dihexadecanoyl-sn-glycerol 3-phosphate [periplasm] | several | - | NP_231089.1 or NP_231512.1 | -
Phosphatidate transport via ABC system (n-C16:1, periplasm) | ATP [cytosol] + H2O [cytosol] + 1,2-dihexadec-9-enoyl-sn-glycerol 3-phosphate [cytosol] -> ADP [cytosol] + H+ [cytosol] + Phosphate [cytosol] + 1,2-dihexadec-9-enoyl-sn-glycerol 3-phosphate [periplasm] | several | - | NP_231089.1 or NP_231512.1 | -
Phosphatidate transport via ABC system (n-C18:0, periplasm) | ATP [cytosol] + H2O [cytosol] + 1,2-dioctadecanoyl-sn-glycerol 3-phosphate [cytosol] -> ADP [cytosol] + H+ [cytosol] + Phosphate [cytosol] + 1,2-dioctadecanoyl-sn-glycerol 3-phosphate [periplasm] | several | - | NP_231089.1 or NP_231512.1 | -
Phosphatidate transport via ABC system (n-C18:1, periplasm) | ATP [cytosol] + H2O [cytosol] + 1,2-dioctadec-11-enoyl-sn-glycerol 3-phosphate [cytosol] -> ADP [cytosol] + H+ [cytosol] + Phosphate [cytosol] + 1,2-dioctadec-11-enoyl-sn-glycerol 3-phosphate [periplasm] | several | - | NP_231089.1 or NP_231512.1 | -
Phenylacetic acid transport via sodium symport MSF | Sodium [periplasm] + Phenylacetic acid [periplasm] <-> Sodium [cytosol] + Phenylacetic acid [cytosol] | several | - | - | -
Phosphatidylethanolamine transport via ABC system (n-C12:0, periplasm) | ATP [cytosol] + H2O [cytosol] + Phosphatidylethanolamine (didodecanoyl, n-C12:0) [cytosol] -> ADP [cytosol] + H+ [cytosol] + Phosphate [cytosol] + Phosphatidylethanolamine (didodecanoyl, n-C12:0) [periplasm] | several | - | NP_231089.1 or NP_231512.1 | -
Phosphatidylethanolamine transport via ABC system (n-C14:0, periplasm) | ATP [cytosol] + H2O [cytosol] + Phosphatidylethanolamine (ditetradecanoyl, n-C14:0) [cytosol] -> ADP [cytosol] + H+ [cytosol] + Phosphate [cytosol] + Phosphatidylethanolamine (ditetradecanoyl, n-C14:0) [periplasm] | several | - | NP_231089.1 or NP_231512.1 | -
Phosphatidylethanolamine transport via ABC system (n-C14:1, periplasm) | ATP [cytosol] + H2O [cytosol] + Phosphatidylethanolamine (ditetradec-7-enoyl, n-C14:1) [cytosol] -> ADP [cytosol] + H+ [cytosol] + Phosphate [cytosol] + Phosphatidylethanolamine (ditetradec-7-enoyl, n-C14:1) [periplasm] | several | - | NP_231089.1 or NP_231512.1 | -
Phosphatidylethanolamine transport via ABC system (n-C16:0, periplasm) | ATP [cytosol] + H2O [cytosol] + Phosphatidylethanolamine (dihexadecanoyl, n-C16:0) [cytosol] -> ADP [cytosol] + H+ [cytosol] + Phosphate [cytosol] + Phosphatidylethanolamine (dihexadecanoyl, n-C16:0) [periplasm] | several | - | NP_231089.1 or NP_231512.1 | -
Phosphatidylethanolamine transport via ABC system (n-C16:1, periplasm) | ATP [cytosol] + H2O [cytosol] + Phosphatidylethanolamine (dihexadec-9enoyl, n-C16:1) [cytosol] -> ADP [cytosol] + H+ [cytosol] + Phosphate [cytosol] + Phosphatidylethanolamine (dihexadec-9enoyl, n-C16:1) [periplasm] | several | - | NP_231089.1 or NP_231512.1 | -
Phosphatidylethanolamine transport via ABC system (n-C18:0, periplasm) | ATP [cytosol] + H2O [cytosol] + Phosphatidylethanolamine (dioctadecanoyl, n-C18:0) [cytosol] -> ADP [cytosol] + H+ [cytosol] + Phosphate [cytosol] + Phosphatidylethanolamine (dioctadecanoyl, n-C18:0) [periplasm] | several | - | NP_231089.1 or NP_231512.1 | -
Phosphatidylethanolamine transport via ABC system (n-C18:1, periplasm) | ATP [cytosol] + H2O [cytosol] + Phosphatidylethanolamine (dioctadec-11-enoyl, n-C18:1) [cytosol] -> ADP [cytosol] + H+ [cytosol] + Phosphate [cytosol] + Phosphatidylethanolamine (dioctadec-11-enoyl, n-C18:1) [periplasm] | several | - | NP_231089.1 or NP_231512.1 | -
Phosphatidylglycerol transport via ABC system (n-C12:0, periplasm) | ATP [cytosol] + H2O [cytosol] + Phosphatidylglycerol (didodecanoyl, n-C12:0) [cytosol] -> ADP [cytosol] + H+ [cytosol] + Phosphate [cytosol] + Phosphatidylglycerol (didodecanoyl, n-C12:0) [periplasm] | several | - | NP_231089.1 or NP_231512.1 | -
Phosphatidylglycerol transport via ABC system (n-C14:0, periplasm) | ATP [cytosol] + H2O [cytosol] + Phosphatidylglycerol (ditetradecanoyl, n-C14:0) [cytosol] -> ADP [cytosol] + H+ [cytosol] + Phosphate [cytosol] + Phosphatidylglycerol (ditetradecanoyl, n-C14:0) [periplasm] | several | - | NP_231089.1 or NP_231512.1 | -
Phosphatidylglycerol transport via ABC system (n-C14:1, periplasm) | ATP [cytosol] + H2O [cytosol] + Phosphatidylglycerol (ditetradec-7-enoyl, n-C14:1) [cytosol] -> ADP [cytosol] + H+ [cytosol] + Phosphate [cytosol] + Phosphatidylglycerol (ditetradec-7-enoyl, n-C14:1) [periplasm] | several | - | NP_231089.1 or NP_231512.1 | -
Phosphatidylglycerol transport via ABC system (n-C16:0, periplasm) | ATP [cytosol] + H2O [cytosol] + Phosphatidylglycerol (dihexadecanoyl, n-C16:0) [cytosol] -> ADP [cytosol] + H+ [cytosol] + Phosphate [cytosol] + Phosphatidylglycerol (dihexadecanoyl, n-C16:0) [periplasm] | several | - | NP_231089.1 or NP_231512.1 | -
Phosphatidylglycerol transport via ABC system (n-C16:1, periplasm) | ATP [cytosol] + H2O [cytosol] + Phosphatidylglycerol (dihexadec-9-enoyl, n-C16:1) [cytosol] -> ADP [cytosol] + H+ [cytosol] + Phosphate [cytosol] + Phosphatidylglycerol (dihexadec-9-enoyl, n-C16:1) [periplasm] | several | - | NP_231089.1 or NP_231512.1 | -
Phosphatidylglycerol transport via ABC system (n-C18:0, periplasm) | ATP [cytosol] + H2O [cytosol] + Phosphatidylglycerol (dioctadecanoyl, n-C18:0) [cytosol] -> ADP [cytosol] + H+ [cytosol] + Phosphate [cytosol] + Phosphatidylglycerol (dioctadecanoyl, n-C18:0) [periplasm] | several | - | NP_231089.1 or NP_231512.1 | -
Phosphatidylglycerol transport via ABC system (n-C18:1, periplasm) | ATP [cytosol] + H2O [cytosol] + Phosphatidylglycerol (dioctadec-11-enoyl, n-C18:1) [cytosol] -> ADP [cytosol] + H+ [cytosol] + Phosphate [cytosol] + Phosphatidylglycerol (dioctadec-11-enoyl, n-C18:1) [periplasm] | several | - | NP_231089.1 or NP_231512.1 | -
Phosphatidylglycerophosphate transport via ABC system (n-C12:0, periplasm) | ATP [cytosol] + H2O [cytosol] + Phosphatidylglycerophosphate (didodecanoyl, n-C12:0) [cytosol] -> ADP [cytosol] + H+ [cytosol] + Phosphate [cytosol] + Phosphatidylglycerophosphate (didodecanoyl, n-C12:0) [periplasm] | several | - | NP_231089.1 or NP_231512.1 | -
Phosphatidylglycerophosphate transport via ABC system (n-C14:0, periplasm) | ATP [cytosol] + H2O [cytosol] + Phosphatidylglycerophosphate (ditetradecanoyl, n-C14:0) [cytosol] -> ADP [cytosol] + H+ [cytosol] + Phosphate [cytosol] + Phosphatidylglycerophosphate (ditetradecanoyl, n-C14:0) [periplasm] | several | - | NP_231089.1 or NP_231512.1 | -
Phosphatidylglycerophosphate transport via ABC system (n-C14:1, periplasm) | ATP [cytosol] + H2O [cytosol] + Phosphatidylglycerophosphate (ditetradec-7-enoyl, n-C14:1) [cytosol] -> ADP [cytosol] + H+ [cytosol] + Phosphate [cytosol] + Phosphatidylglycerophosphate (ditetradec-7-enoyl, n-C14:1) [periplasm] | several | - | NP_231089.1 or NP_231512.1 | -
Phosphatidylglycerophosphate transport via ABC system (n-C16:0, periplasm) | ATP [cytosol] + H2O [cytosol] + Phosphatidylglycerophosphate (dihexadecanoyl, n-C16:0) [cytosol] -> ADP [cytosol] + H+ [cytosol] + Phosphate [cytosol] + Phosphatidylglycerophosphate (dihexadecanoyl, n-C16:0) [periplasm] | several | - | NP_231089.1 or NP_231512.1 | -
Phosphatidylglycerophosphate transport via ABC system (n-C16:1, periplasm) | ATP [cytosol] + H2O [cytosol] + Phosphatidylglycerophosphate (dihexadec-9-enoyl, n-C16:1) [cytosol] -> ADP [cytosol] + H+ [cytosol] + Phosphate [cytosol] + Phosphatidylglycerophosphate (dihexadec-9-enoyl, n-C16:1) [periplasm] | several | - | NP_231089.1 or NP_231512.1 | -
Phosphatidylglycerophosphate transport via ABC system (n-C18:0, periplasm) | ATP [cytosol] + H2O [cytosol] + Phosphatidylglycerophosphate (dioctadecanoyl, n-C18:0) [cytosol] -> ADP [cytosol] + H+ [cytosol] + Phosphate [cytosol] + Phosphatidylglycerophosphate (dioctadecanoyl, n-C18:0) [periplasm] | several | - | NP_231089.1 or NP_231512.1 | -
Phosphatidylglycerophosphate transport via ABC system (n-C18:1, periplasm) | ATP [cytosol] + H2O [cytosol] + Phosphatidylglycerophosphate (dioctadec-11-enoyl, n-C18:1) [cytosol] -> ADP [cytosol] + H+ [cytosol] + Phosphate [cytosol] + Phosphatidylglycerophosphate (dioctadec-11-enoyl, n-C18:1) [periplasm] | several | - | NP_231089.1 or NP_231512.1 | -
Protoheme transport via ABC system (periplasm) | ATP [cytosol] + H2O [cytosol] + Protoheme [cytosol] -> ADP [cytosol] + H+ [cytosol] + Phosphate [cytosol] + Protoheme [periplasm] | several | 3.6.3.41 | (NP_230390.1 and NP_230391.1 and NP_230392.1) or (NP_231687.1 and NP_231688.1 and NP_231689.1) | -
L-phenylalanine reversible transport via proton symport (periplasm) | H+ [periplasm] + L-Phenylalanine [periplasm] <-> H+ [cytosol] + L-Phenylalanine [cytosol] | several | - | NP_233221.1 | -
Propanal transport via channel (periplasm) | Propanal [cytosol] <-> Propanal [periplasm] | several | - | - | -
H+/Propionate symporter (periplasm) | H+ [periplasm] + Propionate (n-C3:0) [periplasm] -> H+ [cytosol] + Propionate (n-C3:0) [cytosol] | several | - | NP_232332.2 | -
Na+/Propionate symporter (periplasm) | Sodium [periplasm] + Propionate (n-C3:0) [periplasm] -> Sodium [cytosol] + Propionate (n-C3:0) [cytosol] | several | - | NP_232332.2 or NP_233453.1 | -
3-phenylpropionate transport via proton symport, reversible (periplasm) | H+ [periplasm] + Phenylpropanoate [periplasm] <-> H+ [cytosol] + Phenylpropanoate [cytosol] | several | - | NP_229957.1 | -
L-proline transport via ABC system (periplasm) | ATP [cytosol] + H2O [cytosol] + L-Proline [periplasm] -> ADP [cytosol] + H+ [cytosol] + Phosphate [cytosol] + L-Proline [cytosol] | several | - | NP_231003.1 and NP_231004.1 and NP_231005.1 and NP_231006.1 | -
L-Prolinylglycine (Pro-Gly) transport via ABC system (periplasm) | ATP [cytosol] + H2O [cytosol] + L-Prolinylglycine [periplasm] -> ADP [cytosol] + H+ [cytosol] + Phosphate [cytosol] + L-Prolinylglycine [cytosol] | several | - | - | -
Na+/Proline-L symporter (periplasm) | Sodium [periplasm] + L-Proline [periplasm] -> Sodium [cytosol] + L-Proline [cytosol] | several | - | NP_233453.1 | -
Putrescine transport via ABC system (periplasm) | ATP [cytosol] + H2O [cytosol] + Putrescine [periplasm] -> ADP [cytosol] + H+ [cytosol] + Phosphate [cytosol] + Putrescine [cytosol] | several | 3.6.3.31 | NP_232991.1 or (NP_231067.1 and NP_231069.1 and NP_231070.1 and NP_231071.1) | -
Putrescine/ornithine antiporter (periplasm) | Ornithine [cytosol] + Putrescine [periplasm] <-> Putrescine [cytosol] + Ornithine [periplasm] | several | - | NP_233444.1 | -
Arginine/ornithine antiporter (periplasm) | Ornithine [cytosol] + L-Arginine [periplasm] <-> L-Arginine [cytosol] + Ornithine [periplasm] | several | - | NP_230087.1 | -
L-arginine transport out via proton antiport (cytoplasm to periplasm) | L-Arginine [cytosol] + H+ [periplasm] -> H+ [cytosol] + L-Arginine [periplasm] | several | - | NP_230135.1 | -
L-arginine transport via ABC system (periplasm) | ATP [cytosol] + H2O [cytosol] + L-Arginine [periplasm] -> ADP [cytosol] + L-Arginine [cytosol] + H+ [cytosol] + Phosphate [cytosol] | several | 3.6.3.21 | (NP_231003.1 and NP_231004.1 and NP_231005.1 and NP_231006.1) or (NP_231495.1 and NP_231496.1 and NP_231497.1 and NP_231498.1) or (NP_233143.1 and NP_233144.1 and NP_233145.1 and NP_233146.2) | -
Ornithine transport via ABC system (periplasm) | ATP [cytosol] + H2O [cytosol] + Ornithine [periplasm] -> ADP [cytosol] + H+ [cytosol] + Ornithine [cytosol] + Phosphate [cytosol] | several | 3.6.3.21 | NP_231495.1 and NP_231496.1 and NP_231497.1 and NP_231498.1 | -
Putrescine transport in via proton symport | H+ [periplasm] + Putrescine [periplasm] -> H+ [cytosol] + Putrescine [cytosol] | several | - | NP_233444.1 | -
Pyruvate transport via sodium symport | Sodium [periplasm] + Pyruvate [periplasm] -> Sodium [cytosol] + Pyruvate [cytosol] | several | - | NP_232332.2 | -
D-ribose transport via ABC system (periplasm) | ATP [cytosol] + H2O [cytosol] + D-Ribose [periplasm] -> ADP [cytosol] + H+ [cytosol] + Phosphate [cytosol] + D-Ribose [cytosol] | several | 3.6.3.17 | NP_232528.2 and NP_232529.1 and NP_232530.1 and NP_232531.1 | -
Salmochelin S4 transport via ABC system periplasm | ATP [cytosol] + H2O [cytosol] + Salmochelin-S4 [cytosol] -> ADP [cytosol] + H+ [cytosol] + Phosphate [cytosol] + Salmochelin-S4 [periplasm] | several | - | NP_233465.1 | -
Salicin transport via PEPPyr  periplasm | Phosphoenolpyruvate [cytosol] + Salicin [periplasm] -> Pyruvate [cytosol] + Salicin 6-phosphate [cytosol] | several | - | - | -
L-serine reversible transport via proton symport (periplasm) | H+ [periplasm] + L-Serine [periplasm] <-> H+ [cytosol] + L-Serine [cytosol] | several | - | NP_231295.1 | -
L-serine via sodium symport (periplasm) | Sodium [periplasm] + L-Serine [periplasm] -> Sodium [cytosol] + L-Serine [cytosol] | several | - | NP_232437.1 | -
D-tartrate transport via proton symport (3 H) (periplasm) | 3 H+ [periplasm] + D-tartrate [periplasm] -> 3 H+ [cytosol] + D-tartrate [cytosol] | several | - | NP_232604.1 | -
Taurine transport via ABC system (periplasm) | ATP [cytosol] + H2O [cytosol] + Taurine [periplasm] -> ADP [cytosol] + H+ [cytosol] + Phosphate [cytosol] + Taurine [cytosol] | several | 3.6.3.36 | - | -
Thiamine transport via ABC system (periplasm) | ATP [cytosol] + H2O [cytosol] + Thiamin [periplasm] -> ADP [cytosol] + H+ [cytosol] + Phosphate [cytosol] + Thiamin [cytosol] | several | - | NP_232165.1 and NP_232166.1 and NP_232167.1 | -
Trehalose transport via PEP:Pyr PTS (periplasm) | Phosphoenolpyruvate [cytosol] + Trehalose [periplasm] -> Pyruvate [cytosol] + Alpha,alpha'-Trehalose 6-phosphate [cytosol] | several | 2.7.1.69 | (NP_230557.1 and NP_230611.1 and NP_230613.1) or (NP_230557.1 and NP_230611.1 and NP_230612.1 and NP_230613.1) | -
L-tryptophan reversible transport via proton symport (periplasm) | H+ [periplasm] + L-Tryptophan [periplasm] <-> H+ [cytosol] + L-Tryptophan [cytosol] | several | - | NP_232560.1 or NP_233221.1 | -
L-tyrosine reversible transport via proton symport (periplasm) | H+ [periplasm] + L-Tyrosine [periplasm] <-> H+ [cytosol] + L-Tyrosine [cytosol] | several | - | NP_233158.1 or NP_233221.1 | -
L-valine transport via ABC system (periplasm) | ATP [cytosol] + H2O [cytosol] + L-Valine [periplasm] -> ADP [cytosol] + H+ [cytosol] + Phosphate [cytosol] + L-Valine [cytosol] | several | - | NP_231003.1 and NP_231004.1 and NP_231005.1 and NP_231006.1 | -
L-valine reversible transport via proton symport (periplasm) | H+ [periplasm] + L-Valine [periplasm] <-> H+ [cytosol] + L-Valine [cytosol] | several | - | NP_230311.1 | -
Xanthine transport in via proton symport (periplasm) | H+ [periplasm] + Xanthine [periplasm] -> H+ [cytosol] + Xanthine [cytosol] | several | - | NP_232339.1 | -
Lysine/Cadaverine antiporter (periplasm) | 1,5-Diaminopentane [cytosol] + H+ [periplasm] + L-Lysine [periplasm] -> H+ [cytosol] + L-Lysine [cytosol] + 1,5-Diaminopentane [periplasm] | several | - | NP_229936.1 or NP_233233.2 | -
L-lysine transport out via proton antiport (cytoplasm to periplasm) | L-Lysine [cytosol] + H+ [periplasm] -> H+ [cytosol] + L-Lysine [periplasm] | several | - | NP_230135.1 or NP_232751.1 | -
L-lysine transport via ABC system (periplasm) | ATP [cytosol] + H2O [cytosol] + L-Lysine [periplasm] -> ADP [cytosol] + H+ [cytosol] + L-Lysine [cytosol] + Phosphate [cytosol] | several | 3.6.3.21 | NP_231495.1 and NP_231496.1 and NP_231497.1 and NP_231498.1 | -
L-cysteine export via ABC system (cytoplasm to periplasm) | ATP [cytosol] + L-Cysteine [cytosol] + H2O [cytosol] -> ADP [cytosol] + H+ [cytosol] + Phosphate [cytosol] + L-Cysteine [periplasm] | several | 3.6.3.21 | NP_230825.1 and NP_230826.1 | -
L-cysteine uptake via ABC system (periplasm) | ATP [cytosol] + H2O [cytosol] + L-Cysteine [periplasm] -> ADP [cytosol] + L-Cysteine [cytosol] + H+ [cytosol] + Phosphate [cytosol] | several | 3.6.3.21 | NP_062592.1 and NP_062593.1 and NP_062594.1 | -
L-cysteine export via facilitated transport | L-Cysteine [cytosol] -> L-Cysteine [periplasm] | several | - | NP_231348.1 | -
D-arabinose transport via proton symport (periplasm) | H+ [periplasm] + D Arabinose [periplasm] -> H+ [cytosol] + D Arabinose [cytosol] | several | - | NP_232131.1 | -
D-arabinose transport via proton antiport (periplasm) | H+ [periplasm] + D Arabinose [cytosol] -> H+ [cytosol] + D Arabinose [periplasm] | several | - | NP_232910.1 | -
Formate transport via proton symport (uptake only, periplasm) | Formate [periplasm] + H+ [periplasm] -> Formate [cytosol] + H+ [cytosol] | several | - | NP_231331.1 | -
Formate transport via diffusion (cytoplasm to periplasm) | Formate [cytosol] -> Formate [periplasm] | several | - | NP_231331.1 | -
Oxalate:Formate antiporter (periplasm) | Formate [cytosol] + Oxalate [periplasm] <-> Oxalate [cytosol] + Formate [periplasm] | several | - | NP_232944.1 | -
Indole transport via proton symport, irreversible (periplasm) | H+ [cytosol] + Indole [cytosol] -> H+ [periplasm] + Indole [periplasm] | several | - | NP_231310.1 or NP_231311.1 or (NP_229821.1 and NP_229822.1) or (NP_229821.1 and NP_233028.1) or (NP_229821.1 and NP_232066.1 and NP_233028.1) | -
Indole transport via proton symport, reversible (periplasm) | H+ [periplasm] + Indole [periplasm] <-> H+ [cytosol] + Indole [cytosol] | several | - | NP_232560.1 | -
Spermidine transport via ABC system (periplasm) | ATP [cytosol] + H2O [cytosol] + Spermidine [periplasm] -> ADP [cytosol] + H+ [cytosol] + Phosphate [cytosol] + Spermidine [cytosol] | several | 3.6.3.31 | NP_231067.1 and NP_231069.1 and NP_231070.1 and NP_231071.1 | -
Spermidine transport out via proton antiport (periplasm) | Spermidine [cytosol] + H+ [periplasm] -> H+ [cytosol] + Spermidine [periplasm] | several | - | NP_231037.1 | -
L-threonine efflux transport via proton antiport (periplasm) | L-Threonine [cytosol] + H+ [periplasm] -> H+ [cytosol] + L-Threonine [periplasm] | several | - | NP_229848.1 or NP_230955.1 | -
L-threonine  via sodium symport (periplasm) | Sodium [periplasm] + L-Threonine [periplasm] -> Sodium [cytosol] + L-Threonine [cytosol] | several | - | NP_232437.1 | -

Subsystem: Transport, Inner Membrane